Gut microbiome atlas model msp_0227: Amino sugar and nucleotide sugar metabolism
Organism: [Eubacterium] sp. 36 13 & CAG:86 & RUG185 (metagenomic species pangenome msp_0227)
25 reactions.
The model file names no subsystems; reactions are grouped by the subsystem or pathway that their identifiers have in BiGG, VMH, KEGG or MetaCyc, so a group may be only a fragment of its pathway.

reaction | equation | compartment | EC | gene rule | PMID
UDPglucose 4,6-hydro-lyase | UDP-glucose → H2O + UDP-4-oxo-6-deoxy-D-glucose | cytosol | 4.2.1.76 | - | -
D-Glucosamine 1-phosphate 1,6-phosphomutase | D-Glucosamine1-phosphate ⇌ D-Glucosamine phosphate | cytosol | 5.4.2.10, 5.4.2.2 | - | -
D-Glucosamine-6-phosphate ketol-isomerase(deaminating) | H2O + D-Glucosamine phosphate ⇌ NH3 + D-fructose-6-phosphate | cytosol | 3.5.99.6 | - | -
CDPglucose 4,6-hydro-lyase | CDP-glucose → H2O + CDP-4-dehydro-6-deoxy-D-glucose | cytosol | 4.2.1.45 | - | -
CDP-4-dehydro-3,6-dideoxy-D-glucose:NAD+ 3-oxydoreductase | NADH + H+ + CDP-4-dehydro-6-deoxy-D-glucose → H2O + NAD + CDP-4-dehydro-3,6-dideoxy-D-glucose | cytosol | 1.17.1.1 | - | -
rxn02974 | NADPH + H+ + CDP-4-dehydro-3,6-dideoxy-D-glucose → NADP + CDPparatose | cytosol | 1.-.-.-, 1.1.1.342 | - | -
CDP-4-dehydro-3,6-dideoxy-D-glucose:NADP+ 3-oxydoreductase | NADPH + H+ + CDP-4-dehydro-6-deoxy-D-glucose → H2O + NADP + CDP-4-dehydro-3,6-dideoxy-D-glucose | cytosol | 1.17.1.1 | - | -
CTP:N-acylneuraminate cytidylyltransferase | CTP + NeuNGc → PPi + CMP-NeuNGc | cytosol | 2.7.7.43 | - | -
N-Acetylneuraminate 9-phosphate pyruvate-lyase | H2O + Phosphoenolpyruvate + N-Acetylmannosamine 6-phosphate → Phosphate + H+ + N-Acetylneuraminate 9-phosphate | cytosol | 2.5.1.56, 2.5.1.57 | - | -
Acetyl-CoA:D-glucosamine-1-phosphate N-acetyltransferase | Acetyl-CoA + D-Glucosamine1-phosphate → CoA + H+ + N-Acetyl-D-glucosamine1-phosphate | cytosol | 2.3.1.157, 2.3.1.4 | - | -
UTP:N-acetyl-alpha-D-glucosamine-1-phosphate uridylyltransferase | UTP + N-Acetyl-D-glucosamine1-phosphate ⇌ PPi + UDP-N-acetylglucosamine | cytosol | 2.7.7.23 | - | -
UDP-N-acetyl-D-glucosamine 2-epimerase | UDP-N-acetylglucosamine ⇌ UDP-N-acetyl-D-mannosamine | cytosol | 5.1.3.14 | - | -
rxn01953 | H2O + UDP-N-acetyl-D-mannosamine → UDP + N-Acetyl-D-mannosamine | cytosol | 3.1.4.-, 5.1.3.14 | - | -
N-Acetylneuraminate pyruvate-lyase (pyruvate-phosphorylating) | H2O + Phosphoenolpyruvate + N-Acetyl-D-mannosamine → Phosphate + H+ + Neu5Ac | cytosol | 2.5.1.56, 4.1.3.19 | - | -
CTP:N-acylneuraminate cytidylyltransferase | CTP + Neu5Ac → PPi + CMP-N-acetylneuraminate | cytosol | 2.7.7.43 | - | -
N-Acetylneuraminate pyruvate-lyase | Neu5Ac ⇌ Pyruvate + N-Acetyl-D-mannosamine | cytosol | 4.1.3.3 | - | -
UDP-N-acetyl-D-mannosamine:NAD+ 1-oxidoreductase | H2O + 2 NAD + UDP-N-acetyl-D-mannosamine → 2 NADH + 3 H+ + UDP-N-acetyl-D-mannosaminouronate | cytosol | 1.1.1.- | - | -
Phosphoenolpyruvate:UDP-N-acetyl-D-glucosamine | UDP-N-acetylglucosamine + Phosphoenolpyruvate ⇌ Phosphate + H+ + UDP-N-acetylglucosamine enolpyruvate | cytosol | 2.5.1.7 | - | -
UDP-N-acetylmuramate:NADP+ oxidoreductase | NADH + H+ + UDP-N-acetylglucosamine enolpyruvate → NAD + UDP-MurNAc | cytosol | 1.1.1.158 | - | -
UDP-N-acetylmuramate:NADP+ oxidoreductase | NADPH + H+ + UDP-N-acetylglucosamine enolpyruvate → NADP + UDP-MurNAc | cytosol | 1.1.1.158 | - | -
rxn04703 | H2O + 2 NAD + UDP-N-acetyl-D-galactosamine → 2 NADH + 3 H+ + UDP-N-acetyl-D-galactosaminuronic acid | cytosol | 1.1.1.- | - | -
Protein-N(pai)-phosphohistidine:sugar N(pai)-phosphotransferase | H+ + N-Acetyl-D-glucosamine + Protein N-pros-phosphohistidine → N-Acetyl-D-glucosamine 6-phosphate + Protein histidine | cytosol | 2.7.1.69 | - | -
N-Acetyl-D-glucosamine-6-phosphate amidohydrolase | H2O + N-Acetyl-D-glucosamine 6-phosphate → Acetate + D-Glucosamine phosphate | cytosol | 3.5.1.25 | - | -
rxn07474 | 2-Oxoglutarate + UDP-L-Ara4N → L-Glutamate + UDP-L-Ara4O | cytosol | 2.6.1.- | - | -
rxn07476 | Undecaprenylphosphate + UDP-L-Ara4FN ⇌ UDP + Undecaprenyl phosphate alpha-L-Ara4FN | cytosol | 2.7.8.- | - | -